One subsystem of Lactobacillus brevis strain D7 (Tjmoutinho/Lactobacillus), a genome-scale metabolic model of Levilactobacillus brevis: 4 reactions and 4 genes.
The model file names no subsystems; reactions are grouped by the subsystem or pathway that their identifiers have in BiGG, VMH, KEGG or MetaCyc, so a group may be only a fragment of its pathway.

1. beta-Alanyl-N(pai)-methyl-L-histidine hydrolase, EC 3.4.13.20, 3.4.13.5
   H2O + Anserine <=> beta-Alanine + 1-Methylhistidine  (cytosol)
   Genes: 1580_._148_._peg_._939

2. N-Formyl-L-aspartate amidohydrolase, EC 3.5.1.15, 3.5.1.8
   H2O + N-Formyl-L-aspartate <=> L-Aspartate + Formate  (cytosol)
   Genes: 1580_._148_._peg_._294

3. Imidazole acetaldehyde:NAD+ oxidoreductase, EC 1.2.1.3
   H2O + NAD + Imidazole acetaldehyde => NADH + 2 H+ + 4-Imidazoleacetate  (cytosol)
   Genes: 1580_._148_._peg_._129

4. 5-Formiminotetrahydrofolate:L-glutamate N-formiminotransferase, EC 2.1.2.5
   L-Glutamate + 5-Formiminotetrahydrofolate <=> Tetrahydrofolate + N-Formimino-L-glutamate  (cytosol)
   Genes: 1580_._148_._peg_._1165

Subsystem: Histidine metabolism